# Cardiolipin Biosynthesis CL(i-14:0/i-21:0/23:0/25:0) (SMP0581965)

Organism: Bos taurus
Category: Metabolite Pathway / Metabolic
Propagated by homology from SMP0486584

## Summary
Cardiolipin (CL) is an important component of the inner mitochondrial membrane where it constitutes about 20% of the total lipid composition. It is essential for the optimal function of numerous enzymes that are involved in mitochondrial energy metabolism (Wikipedia). Cardiolipin biosynthesis occurs mainly in the mitochondria, but there also exists an alternative synthesis route for CDP-diacylglycerol that takes place in the endoplasmic reticulum. This second route may supplement this pathway. All membrane-localized enzymes are coloured dark green in the image. First, dihydroxyacetone phosphate (or glycerone phosphate) from glycolysis is used by the cytosolic enzyme glycerol-3-phosphate dehydrogenase [NAD(+)] to synthesize sn-glycerol 3-phosphate. Second, the mitochondrial outer membrane enzyme glycerol-3-phosphate acyltransferase esterifies an acyl-group to the sn-1 position of sn-glycerol 3-phosphate to form 1-acyl-sn-glycerol 3-phosphate (lysophosphatidic acid or LPA). Third, the enzyme 1-acyl-sn-glycerol-3-phosphate acyltransferase converts LPA into phosphatidic acid (PA or 1,2-diacyl-sn-glycerol 3-phosphate) by esterifying an acyl-group to the sn-2 position of the glycerol backbone. PA is then transferred to the inner mitochondrial membrane to continue cardiolipin synthesis. Fourth, magnesium-dependent phosphatidate cytidylyltransferase catalyzes the conversion of PA into CDP-diacylglycerol. Fifth, CDP-diacylglycerol--glycerol-3-phosphate 3-phosphatidyltransferase synthesizes phosphatidylglycerophosphate (PGP). Sixth, phosphatidylglycerophosphatase and protein-tyrosine phosphatase dephosphorylates PGP to form phosphatidylglycerol (PG). Last, cardiolipin synthase catalyzes the synthesis of cardiolipin by transferring a phosphatidyl group from a second CDP-diacylglycerol to PG. It requires a divalent metal cation cofactor.

## Reactions among these elements
1. Dihydroxyacetone phosphate + NADH => Glycerol 3-phosphate + NAD; enzyme: Glycerol-3-phosphate dehydrogenase [NAD(+)], cytoplasmic (GPD1)
2. Isotetradecanoyl-CoA + Glycerol 3-phosphate => Coenzyme A + LysoPA(i-14:0/0:0); enzyme: Glycerol-3-phosphate acyltransferase

## Proteins
Glycerol-3-phosphate dehydrogenase [NAD(+)], cytoplasmic (GPD1, Q5EA88); Glycerol-3-phosphate dehydrogenase [NAD(+)], cytoplasmic (GPD1, Q2HJE6); Phosphatidate cytidylyltransferase 2 (CDS2, A0JNC1); CDP-diacylglycerol--glycerol-3-phosphate 3-phosphatidyltransferase, mitochondrial (PGS1, Q2KJ28); Glycerol-3-phosphate acyltransferase; 1-Acyl-sn-glycerol-3-phosphate acyltransferase epsilon; Phosphatidylglycerophosphatase and protein-tyrosine phosphatase 1; Cardiolipin synthase

## Genes in the diagram
GPAM, AGPAT4, PTPMT1, CRLS1

## Metabolites
CDP-DG(i-14:0/i-21:0); Coenzyme A; Cytidine monophosphate; Cytidine triphosphate; Dihydroxyacetone phosphate; Glycerol 3-phosphate; Hydrogen Ion; Isoheneicosanoyl-CoA; Isotetradecanoyl-CoA; LysoPA(i-14:0/0:0); NAD; NADH; PG(16:0/16:0); Phosphate; Pyrophosphate; Water

## References
PMID 16305752, PMID 16276094, PMID 19393038